Riboflavin metabolism in Bacteroides uniformis
Subsystem of 820.0 (lanl/friendlyNets), a genome-scale metabolic model of Bacteroides uniformis. It holds 9 reactions and 6 genes.
The model file names no subsystems; reactions are grouped by the subsystem or pathway that their identifiers have in BiGG, VMH, KEGG or MetaCyc, so a group may be only a fragment of its pathway.

1. D-ribulose 5-phosphate formate-lyase (L-3,4-dihydroxybutan-2-one 4-phosphate-forming), EC 4.1.99.12
   D-Ribulose5-phosphate => Formate + 3-4-dihydroxy-2-butanone4-phosphate + H+  (cytosol)
   Genes: QWU49_RS01910 or WP_005834656.1

2. 5-amino-6-(D-ribitylamino)uracil butanedionetransferase, EC 2.5.1.78
   4--1-D-Ribitylamino-5-aminouracil + 3-4-dihydroxy-2-butanone4-phosphate => 6-7-Dimethyl-8--1-D-ribityllumazine + 2 H2O + Phosphate + H+  (cytosol)
   Genes: ribH

3. 6,7-Dimethyl-8-(1-D-ribityl)lumazine:6,7-dimethyl-8-(1-D-ribityl)lumazine 2,3-butanediyltransferase, EC 2.5.1.9
   H+ + 2 6-7-Dimethyl-8--1-D-ribityllumazine => Riboflavin + 4--1-D-Ribitylamino-5-aminouracil  (cytosol)
   Genes: WP_005832292.1

4. ATP:riboflavin 5'-phosphotransferase, EC 2.7.1.26
   Riboflavin + ATP => FMN + ADP + H+  (cytosol)
   Genes: WP_057097766.1

5. ATP:FMN adenylyltransferase, EC 2.7.7.2
   ATP + FMN => PPi + FAD  (cytosol)
   Genes: WP_057097766.1

6. GTP 7,8-8,9-dihydrolase (diphosphate-forming), EC 3.5.4.25
   3 H2O + GTP => 2,5-Diamino-6-(5'-phosphoribosylamino)-4-pyrimidineone + PPi + Formate + 3 H+  (cytosol)
   Genes: QWU49_RS01910 or WP_005834656.1

7. 2,5-Diamino-6-hydroxy-4-(5-phosphoribosylamino)-pyrimidine 2-aminohydrolase, EC 3.5.4.26
   H2O + H+ + 2,5-Diamino-6-(5'-phosphoribosylamino)-4-pyrimidineone => 5-Amino-6--5-phosphoribosylaminouracil + NH3  (cytosol)
   Genes: WP_005834757.1

8. 5-amino-6-(5-phosphoribitylamino)uracil:NADP+ 1'-oxidoreductase, EC 1.1.1.193
   5-Amino-6--5-phosphoribitylaminouracil + NADP <=> NADPH + H+ + 5-Amino-6--5-phosphoribosylaminouracil  (cytosol)
   Genes: WP_005834757.1

9. 2,5-diamino-6-ribitylamino-4(3H)-pyrimidinone 5'-phosphate deaminase, EC 3.5.4.-
   2,5-diamino-6-ribitylamino-4(3H)-pyrimidinone 5'-phosphate + H2O + H+ => NH3 + 5-Amino-6--5-phosphoribitylaminouracil  (cytosol)
   Genes: WP_005834757.1